Pyruvate metabolism in Campylobacter jejuni subsp doylei 269 97
Subsystem of AGORA2 Campylobacter jejuni subsp doylei 269 97, a genome-scale metabolic model of Campylobacter jejuni subsp doylei 269 97, version 2.01. It holds 16 reactions and 18 genes.

- Aminoacetaldehyde + H2O + NAD+ <-> Glycine + 2 H+ + NADH in the cytosol. aldehyde dehydrogenase (aminoacetaldehyde, nad[c]) (EC 1.2.1.3), encoded by WP_011990529.1.
- Acetyl-CoA + Carboxybiotin-carboxyl-carrier protein -> Holocarboxylase (biotin covalent bound to Lys residue of apoC) + Malonyl-CoA in the cytosol. Acetyl-CoA:carbon-dioxide ligase (ADP-forming) (EC 6.4.1.2), encoded by JJD26997_RS00645 and JJD26997_RS06980.
- Acetate + ATP <-> Acetyl phosphate + ADP in the cytosol. acetate kinase (EC 2.7.2.1), encoded by WP_011990427.1 or JJD26997_RS06140.
- Acetyl-CoA + phosphate <-> Acetyl phosphate + CoA in the cytosol. phosphotransacetylase (EC 2.3.1.8), encoded by JJD26997_RS06145 or WP_041176612.1.
- (R)-Acetoin <-> (S)-Acetoin in the cytosol. (R)-Acetoin racemase, encoded by WP_011990557.1 or JJD26997_RS06950.
- NAD+ + (S)-2-Hydroxyglutarate <-> 2-Oxoglutarate + H+ + NADH in the cytosol. (S)-alpha-hydroxyglutarate dehydrogenase, encoded by WP_011990131.1.
- D-Glyceraldehyde + H+ + NADH <-> Glycerol + NAD+ in the cytosol. alcohol dehydrogenase (glycerol) (EC 1.1.1.1), encoded by WP_011989715.1 or JJD26997_RS08815.
- H2O + (S)-lactaldehyde + NAD+ -> 2 H+ + L-lactate + NADH in the cytosol. Lactaldehyde Dehydrogenase (EC 1.2.1.22), encoded by JJD26997_RS06735.
- 2 Ferricytochrome c + L-lactate -> 2 Ferrocytochrome C + 2 H+ + Pyruvate in the cytosol. L-Lactate dehydrogenase, irreversible, encoded by JJD26997_RS02605.
- 2-Oxobutanoate + H+ + Pyruvate -> (S)-2-Aceto-2-hydroxybutanoate + CO2 in the cytosol. 2-aceto-2-hydroxybutanoate synthase (EC 2.2.1.6), encoded by WP_011990273.1.
- Propanal + Pyruvate <-> 4-Hydroxy-2-oxohexanoate in the cytosol. 4-hydroxy-2-oxohexanoate pyruvate-lyase (propanal-forming), encoded by JJD26997_RS03375.
- D-lactate + NAD+ <-> H+ + NADH + Pyruvate in the cytosol. D-Lactate Dehydrogenase (EC 1.1.1.28), no gene assigned.
- Acetyl-CoA + CO2 + Reduced ferredoxin <-> CoA + Oxidized ferredoxin + H+ + Pyruvate in the cytosol. Pyruvate-flavodoxin oxidoreductase (EC 1.2.7.-) (EC 1.2.7.1), encoded by JJD26997_RS08455.
- L-lactate + Ubiquinone-8 -> Pyruvate + Ubiquinol-8 in the cytosol. L-Lactate dehydrogenase (ubiquinone) (EC 1.1.2.3), encoded by JJD26997_RS02605.
- L-lactate + Menaquinone 8 -> Menaquinol 8 + Pyruvate in the cytosol. L-Lactate dehydrogenase (menaquinone) (EC 1.1.2.3), encoded by JJD26997_RS02605.
- L-malate + NADP+ -> CO2 + NADPH + Pyruvate in the cytosol. Malic Enzyme (NADP) (EC 1.1.1.40), encoded by JJD26997_RS01990.

Genes: WP_011990529.1, JJD26997_RS00645, JJD26997_RS06980, WP_011990273.1, WP_011990427.1, JJD26997_RS06140, WP_011990557.1, JJD26997_RS06950, WP_011990131.1, WP_011989715.1, JJD26997_RS08815, JJD26997_RS03375, JJD26997_RS06735, JJD26997_RS02605, JJD26997_RS01990, JJD26997_RS08455, JJD26997_RS06145, WP_041176612.1